One subsystem of No description (dengxiao01/model_contorl), a genome-scale metabolic model of Burkholderia pseudomallei K96243: 3 reactions and 4 genes.
The model file names no subsystems; reactions are grouped by the subsystem or pathway that their identifiers have in BiGG, VMH, KEGG or MetaCyc, so a group may be only a fragment of its pathway.

reaction | equation | compartment | EC | gene rule | PMID
mnxr103402 | NADH + (2S)-2-amino-3-oxobutanoate + H(+) <-> L-threonine + NAD(+) | generic compartment 1 | 1.1.1.103, 1.1.1.387 | tdh;BPSS0006 | -
mnxr96237 | NADH + 2 H(+) + glycine betaine <-> betaine aldehyde + NAD(+) + H2O | generic compartment 1 | 1.2.1.19, 1.2.1.3, 1.2.1.8 | betA;BPSS1355 or betB;BPSS1354 | -
mnxr146414 | (1S,2R)-1-C-(indol-3-yl)glycerol 3-phosphate + L-serine <-> D-glyceraldehyde 3-phosphate + L-tryptophan + H2O | generic compartment 1 | 4.2.1.20 | trpA;BPSS1697 | -

Subsystem: Glycine, serine and threonine metabolism